bin34_IDBA_re-assembly_contigs.fa_assembly.RAST.mdl (vicru93/Community-scale-metabolic-modelling-in-AD): Terpenoid backbone biosynthesis
Organism: an organism or community that the file does not name
16 reactions and 22 genes.
The model file names no subsystems; reactions are grouped by the subsystem or pathway that their identifiers have in BiGG, VMH, KEGG or MetaCyc, so a group may be only a fragment of its pathway.

- NADPH + H+ + 1-Hydroxy-2-methyl-2-butenyl 4-diphosphate -> H2O + NADP + DMAPP in the cytosol. dimethyallyl diphosphate:NADP+ oxidoreductase (EC 1.17.1.2), encoded by bin34_IDBA_re-assembly_contigs.fa_assembly.RAST.CDS.910 and bin34_IDBA_re-assembly_contigs.fa_assembly.RAST.CDS.910_mRNA.
- Isopentenyldiphosphate <-> DMAPP in the cytosol. Isopentenyl-diphosphate delta3-delta2-isomerase (EC 5.3.3.2), encoded by bin34_IDBA_re-assembly_contigs.fa_assembly.RAST.CDS.247 and bin34_IDBA_re-assembly_contigs.fa_assembly.RAST.CDS.247_mRNA and bin34_IDBA_re-assembly_contigs.fa_assembly.RAST.CDS.1784 and bin34_IDBA_re-assembly_contigs.fa_assembly.RAST.CDS.1784_mRNA.
- Isopentenyldiphosphate + DMAPP -> PPi + H+ + Geranyldiphosphate in the cytosol. Dimethylallyl-diphosphate:isopentenyl-diphosphate (EC 2.5.1.1), no gene assigned.
- 7 Isopentenyldiphosphate + Geranyldiphosphate -> 7 PPi + 7 H+ + Solanesyl diphosphate in the cytosol. geranyl-diphosphate:isopentenyl-diphosphate transtransferase (adding 7 isopentenyl units) (EC 2.5.1.84), encoded by bin34_IDBA_re-assembly_contigs.fa_assembly.RAST.CDS.603 and bin34_IDBA_re-assembly_contigs.fa_assembly.RAST.CDS.603_mRNA.
- Isopentenyldiphosphate + Geranyldiphosphate -> PPi + H+ + Farnesyldiphosphate in the cytosol. Geranyl-diphosphate:isopentenyl-diphosphate geranyltrans-transferase (EC 2.5.1.10), no gene assigned.
- Isopentenyldiphosphate + Farnesyldiphosphate -> PPi + H+ + Geranylgeranyl diphosphate in the cytosol. trans,trans-Farnesyl-diphosphate:isopentenyl-diphosphate farnesyltranstransferase (EC 2.5.1.29), encoded by bin34_IDBA_re-assembly_contigs.fa_assembly.RAST.CDS.182 and bin34_IDBA_re-assembly_contigs.fa_assembly.RAST.CDS.182_mRNA and bin34_IDBA_re-assembly_contigs.fa_assembly.RAST.CDS.1710_mRNA and bin34_IDBA_re-assembly_contigs.fa_assembly.RAST.CDS.1710.
- NADP + 2-C-methyl-D-erythritol4-phosphate <-> NADPH + H+ + 1-deoxy-D-xylulose5-phosphate in the cytosol. 1-Deoxy-D-xylulose-5-phosphate isomeroreductase (EC 1.1.1.267), encoded by bin34_IDBA_re-assembly_contigs.fa_assembly.RAST.CDS.513 and bin34_IDBA_re-assembly_contigs.fa_assembly.RAST.CDS.513_mRNA.
- NADH + H+ + 1-Hydroxy-2-methyl-2-butenyl 4-diphosphate -> H2O + NAD + DMAPP in the cytosol. 1-hydroxy-2-methyl-2-(E)-butenyl 4-diphosphate reductase (dmpp) (EC 1.17.1.2), encoded by (bin34_IDBA_re-assembly_contigs.fa_assembly.RAST.CDS.910 and bin34_IDBA_re-assembly_contigs.fa_assembly.RAST.CDS.910_mRNA) or bin34_IDBA_re-assembly_contigs.fa_assembly.RAST.CDS.910.
- NADH + H+ + 1-Hydroxy-2-methyl-2-butenyl 4-diphosphate -> H2O + NAD + Isopentenyldiphosphate in the cytosol. isopentenyl-diphosphate:NAD+ oxidoreductase (EC 1.17.1.2), encoded by bin34_IDBA_re-assembly_contigs.fa_assembly.RAST.CDS.910 and bin34_IDBA_re-assembly_contigs.fa_assembly.RAST.CDS.910_mRNA.
- Isopentenyldiphosphate + pendp -> PPi + H+ + all-trans-Hexaprenyl diphosphate in the cytosol. PPTT (EC 2.5.1.-, 2.5.1.33), encoded by bin34_IDBA_re-assembly_contigs.fa_assembly.RAST.CDS.603 and bin34_IDBA_re-assembly_contigs.fa_assembly.RAST.CDS.603_mRNA.
- 7 Isopentenyldiphosphate + (2Z,6E)-Farnesyl diphosphate -> 7 PPi + 7 H+ + (2Z,6Z,10Z,14Z,18Z,22Z,26Z,30Z,34E)-Decaprenyl diphosphate in the cytosol. (2Z,6E)-farnesyl-diphosphate:isopentenyl-diphosphate farnesylcistransferase (adding 7 isopentenyl units) (EC 2.5.1.86), encoded by bin34_IDBA_re-assembly_contigs.fa_assembly.RAST.CDS.1233 and bin34_IDBA_re-assembly_contigs.fa_assembly.RAST.CDS.1233_mRNA.
- 7 Isopentenyldiphosphate + trans,trans,cis-Geranylgeranyl diphosphate -> 7 PPi + 7 H+ + Bactoprenyl diphosphate in the cytosol. (2E,6E)-farnesyl-diphosphate:isopentenyl-diphosphate cistransferase (adding 8 isopentenyl units) (EC 2.5.1.31), no gene assigned.
- CTP + 2-C-methyl-D-erythritol4-phosphate -> PPi + 4--cytidine5-diphospho-2-C-methyl-D-erythritol in the cytosol. CTP: 2-C-Methyl-D-erythritol 4-phosphate cytidylyltransferase (EC 2.7.7.60), encoded by bin34_IDBA_re-assembly_contigs.fa_assembly.RAST.CDS.332_mRNA and bin34_IDBA_re-assembly_contigs.fa_assembly.RAST.CDS.332.
- ATP + 4--cytidine5-diphospho-2-C-methyl-D-erythritol -> ADP + H+ + 2-phospho-4--cytidine5-diphospho-2-C-methyl-D-erythritol in the cytosol. ATP:4-(Cytidine 5'-diphospho)-2-C-methyl-D-erythritol 2-phosphotransferase (EC 2.7.1.148), encoded by bin34_IDBA_re-assembly_contigs.fa_assembly.RAST.CDS.33 and bin34_IDBA_re-assembly_contigs.fa_assembly.RAST.CDS.33_mRNA.
- 2-phospho-4--cytidine5-diphospho-2-C-methyl-D-erythritol <-> CMP + 2-C-methyl-D-erythritol2-4-cyclodiphosphate in the cytosol. 2-Phospho-4-(cytidine 5'-diphospho)-2-C-methyl-D-erythritol CMP-lyase (cyclizing) (EC 4.6.1.12), encoded by bin34_IDBA_re-assembly_contigs.fa_assembly.RAST.CDS.331 and bin34_IDBA_re-assembly_contigs.fa_assembly.RAST.CDS.331_mRNA.
- NADPH + H+ + 1-Hydroxy-2-methyl-2-butenyl 4-diphosphate -> H2O + NADP + Isopentenyldiphosphate in the cytosol. isopentenyl-diphosphate:NAD(P)+ oxidoreductase (EC 1.17.1.2), encoded by (bin34_IDBA_re-assembly_contigs.fa_assembly.RAST.CDS.910 and bin34_IDBA_re-assembly_contigs.fa_assembly.RAST.CDS.910_mRNA) or bin34_IDBA_re-assembly_contigs.fa_assembly.RAST.CDS.910.

Genes: bin34_IDBA_re-assembly_contigs.fa_assembly.RAST.CDS.910, bin34_IDBA_re-assembly_contigs.fa_assembly.RAST.CDS.910_mRNA, bin34_IDBA_re-assembly_contigs.fa_assembly.RAST.CDS.182, bin34_IDBA_re-assembly_contigs.fa_assembly.RAST.CDS.182_mRNA, bin34_IDBA_re-assembly_contigs.fa_assembly.RAST.CDS.1710_mRNA, bin34_IDBA_re-assembly_contigs.fa_assembly.RAST.CDS.1710, bin34_IDBA_re-assembly_contigs.fa_assembly.RAST.CDS.513, bin34_IDBA_re-assembly_contigs.fa_assembly.RAST.CDS.513_mRNA, bin34_IDBA_re-assembly_contigs.fa_assembly.RAST.CDS.247, bin34_IDBA_re-assembly_contigs.fa_assembly.RAST.CDS.247_mRNA, bin34_IDBA_re-assembly_contigs.fa_assembly.RAST.CDS.1784, bin34_IDBA_re-assembly_contigs.fa_assembly.RAST.CDS.1784_mRNA, bin34_IDBA_re-assembly_contigs.fa_assembly.RAST.CDS.331, bin34_IDBA_re-assembly_contigs.fa_assembly.RAST.CDS.331_mRNA, bin34_IDBA_re-assembly_contigs.fa_assembly.RAST.CDS.33, bin34_IDBA_re-assembly_contigs.fa_assembly.RAST.CDS.33_mRNA, bin34_IDBA_re-assembly_contigs.fa_assembly.RAST.CDS.332_mRNA, bin34_IDBA_re-assembly_contigs.fa_assembly.RAST.CDS.332, bin34_IDBA_re-assembly_contigs.fa_assembly.RAST.CDS.603, bin34_IDBA_re-assembly_contigs.fa_assembly.RAST.CDS.603_mRNA, bin34_IDBA_re-assembly_contigs.fa_assembly.RAST.CDS.1233, bin34_IDBA_re-assembly_contigs.fa_assembly.RAST.CDS.1233_mRNA